Model Exported from COBRA Toolbox (hongzhonglu/yeast_GEM_multi_omics_analysis): Glycolysis / gluconeogenesis
Organism: Saccharomyces cerevisiae S288C
25 reactions and 42 genes.

1. mitochondrial alcohol dehydrogenase
   acetaldehyde + H+ + NADH -> ethanol + NAD  (cytoplasm)
   Genes: ADH4 [YGL256W] or ADH3 [YMR083W]

2. D-fructose 1-phosphate D-glyceraldehyde-3-phosphate-lyase
   D-fructose 1-phosphate <-> D-glyceraldehyde + dihydroxyacetone phosphate  (cytoplasm)
   Genes: FBA1 [YKL060C]

3. fructose-bisphosphate aldolase
   D-fructose 1,6-bisphosphate <-> dihydroxyacetone phosphate + glyceraldehyde 3-phosphate  (cytoplasm)
   Genes: FBA1 [YKL060C]

4. sedoheptulose 1,7-bisphosphate D-glyceraldehyde-3-phosphate-lyase
   sedoheptulose 1,7-bisphosphate <-> D-erythrose 4-phosphate + dihydroxyacetone phosphate  (cytoplasm)
   Genes: FBA1 [YKL060C]

5. triose-phosphate isomerase
   dihydroxyacetone phosphate <-> glyceraldehyde 3-phosphate  (cytoplasm)
   Genes: TPI1 [YDR050C]

6. glyceraldehyde-3-phosphate dehydrogenase
   glyceraldehyde 3-phosphate + NAD + phosphate <-> 1,3-bisphospho-D-glycerate + H+ + NADH  (cytoplasm)
   Genes: TDH3 [YGR192C] or TDH1 [YJL052W] or TDH2 [YJR009C]

7. diphosphoglyceromutase
   1,3-bisphospho-D-glycerate <-> 2,3-bisphospho-D-glyceric acid + H+  (cytoplasm)
   Genes: GPM1 [YKL152C]

8. phosphoglycerate kinase
   1,3-bisphospho-D-glycerate + ADP <-> 3-phosphonato-D-glycerate(3-) + ATP  (cytoplasm)
   Genes: PGK1 [YCR012W]

9. phosphoglycerate mutase
   3-phosphonato-D-glycerate(3-) <-> 2-phospho-D-glyceric acid  (cytoplasm)
   Genes: YOR283W or GPM1 [YKL152C]

10. enolase
   2-phospho-D-glyceric acid <-> H2O + phosphoenolpyruvate  (cytoplasm)
   Genes: ERR2 [YPL281C] or ENO1 [YGR254W] or ENO2 [YHR174W] or ERR3 [YMR323W] or ERR1 [YOR393W]

11. pyruvate kinase
   ADP + H+ + phosphoenolpyruvate -> ATP + pyruvate  (cytoplasm)
   Genes: CDC19 [YAL038W] or PYK2 [YOR347C]

12. pyruvate decarboxylase
   H+ + pyruvate -> acetaldehyde + CO2  (cytoplasm)
   Genes: PDC6 [YGR087C] or PDC1 [YLR044C] or PDC5 [YLR134W]

13. aldehyde dehydrogenase (acetaldehyde, NADP)
   acetaldehyde + H2O + NADP(+) -> acetate + 2 H+ + NADPH  (cytoplasm)
   Genes: ALD6 [YPL061W]

14. pyruvate decarboxylase (acetoin-forming)
   acetaldehyde + H+ + pyruvate -> (R)-acetoin + CO2  (cytoplasm)
   Genes: PDC6 [YGR087C] or PDC1 [YLR044C] or PDC5 [YLR134W]

15. alcohol dehydrogenase, (acetaldehyde to ethanol)
   acetaldehyde + H+ + NADH -> ethanol + NAD  (cytoplasm)
   Genes: ADH5 [YBR145W] or ADH1 [YOL086C]

16. acetaldehyde dehydrogenase
   acetaldehyde + H2O + NAD -> acetate + 2 H+ + NADH  (cytoplasm)
   Genes: HFD1 [YMR110C] or ALD2 [YMR170C] or ALD5 [YER073W] or ALD4 [YOR374W]
   Note: MetaNetX ID curated (PR #220) | KEGG ID curated (PR #220) | model.S(601,851) curated (PR #222)

17. hexokinase (D-fructose:ATP)
   ATP + D-fructose -> ADP + D-fructose 6-phosphate + H+  (cytoplasm)
   Genes: NGK1 [YLR446W] or HXK1 [YFR053C] or HXK2 [YGL253W]

18. glucose-6-phosphate isomerase
   D-glucose 6-phosphate <-> D-fructose 6-phosphate  (cytoplasm)
   Genes: PGI1 [YBR196C]
   Note: alternative MetaNetX ID MNXR130328 (PR #220)

19. phosphofructokinase
   ATP + D-fructose 6-phosphate -> ADP + D-fructose 1,6-bisphosphate + H+  (cytoplasm)
   Genes: PFK1 [YGR240C] and PFK2 [YMR205C]

20. hexokinase (D-glucose:ATP)
   ATP + D-glucose -> ADP + D-glucose 6-phosphate + H+  (cytoplasm)
   Genes: NGK1 [YLR446W] or GLK1 [YCL040W] or HXK1 [YFR053C] or HXK2 [YGL253W] or EMI2 [YDR516C]

21. hexokinase (D-mannose:ATP)
   ATP + D-mannose -> ADP + D-mannose 6-phosphate + H+  (cytoplasm)
   Genes: NGK1 [YLR446W] or HXK1 [YFR053C] or HXK2 [YGL253W]

22. pyruvate dehydrogenase
   CoA + NAD + pyruvate -> acetyl-CoA + CO2 + NADH  (cytoplasm)
   Genes: PDB1 [YBR221C] and PDA1 [YER178W] and LPD1 [YFL018C] and PDX1 [YGR193C] and LAT1 [YNL071W]

23. D-glucose 1-epimerase
   alpha-D-Glucose <-> beta-D-Glucose  (cytoplasm)
   Genes: GAL10 [YBR019C]
   Note: New rxns from databases curation (PR #304)

24. phosphofructokinase (s7p)
   ATP + sedoheptulose 7-phosphate -> ADP + H+ + sedoheptulose 1,7-bisphosphate  (cytoplasm)
   Genes: PFK1 [YGR240C] and PFK2 [YMR205C]

25. sedoheptulose bisphosphatase
   H2O + sedoheptulose 1,7-bisphosphate -> phosphate + sedoheptulose 7-phosphate  (cytoplasm)
   Genes: SHB17 [YKR043C]
   Note: model.S(610,855) curated (PR #222)

Genes: ADH4, ADH3, ALD6, FBA1, GPM1, ERR2, ENO1, ENO2, ERR3, ERR1, PGI1, TDH3, TDH1, TDH2, NGK1, HXK1, HXK2, GLK1, EMI2, PFK1, PFK2, PGK1, YOR283W, PDC6, PDC1, PDC5, PDB1, PDA1, LPD1, PDX1, LAT1, CDC19, PYK2, TPI1, ADH5, ADH1, HFD1, ALD2, ALD5, ALD4, SHB17, GAL10